Path2Models BMID000000141126: Sulfur metabolism
Organism: Propionibacterium freudenreichii subsp. shermanii (strain ATCC 9614 / CIP 103027 / CIRM-BIA1)
10 reactions and 8 genes.
The model assigns no subsystems; reactions are grouped by the KEGG pathway of their KEGG reaction, so a group may be only a fragment of its pathway. Arrows are two-way because the pipeline did not curate directions.

1. O3-acetyl-L-serine:hydrogen-sulfide 2-amino-2-carboxyethyltransferase, EC 2.5.1.47, 2.5.1.49, 2.5.1.65, 4.2.99.8
   acetate + L-cysteine zwitterion <=> O-acetyl-L-serine zwitterion + hydrogen sulfide  (intracellular)
   Genes: PFREUD_06560 or PFREUD_16420
   KEGG R00897

2. acetyl-CoA:L-serine O-acetyltransferase, EC 2.3.1.30
   CoA + O-acetyl-L-serine zwitterion <=> acetyl-CoA(4-) + L-serine  (intracellular)
   Genes: PFREUD_06550
   KEGG R00586

3. O4-succinyl-L-homoserine:hydrogen sulfide S-(3-amino-3-carboxypropyl)transferase, EC 2.5.1.-, 2.5.1.48, 4.2.99.9
   O-succinyl-L-homoserinate(1-) + hydrogen sulfide <=> homocysteine zwitterion + succinate(2-)  (intracellular)
   Genes: PFREUD_18590
   KEGG R01288

4. Hydrogen-sulfide:ferredoxin oxidoreductase, EC 1.8.7.1
   8 H(+) + 3 reduced ferredoxin + HSO(3)(-) <=> 3 oxidized ferredoxin + 3 H2O + hydrogen sulfide  (intracellular)
   Genes: PFREUD_21620
   KEGG R00859

5. hydrogen-sulfide:NADP+ oxidoreductase, EC 1.8.1.2, 1.8.2.2
   3 H2O + 3 NADP(+) + hydrogen sulfide <=> 3 H(+) + 3 NADPH + HSO(3)(-)  (intracellular)
   Genes: PFREUD_21620
   KEGG R00858

6. adenosine 3',5'-bisphosphate,sulfite:oxidized-thioredoxin oxidoreductase (3'-phosphoadenosine-5'-phosphosulfate -forming), EC 1.8.4.8
   H(+) + thioredoxin disulfide + adenosine 3',5'-bisphosphate + HSO(3)(-) <=> thioredoxin + 3'-phosphoadenosine-5'-phosphosulfate  (intracellular)
   Genes: PFREUD_21630
   KEGG R02021

7. hydrogen-sulfide:acceptor oxidoreductase, EC 1.8.99.1
   3 H2O + hydrogen sulfide + an oxidized electron acceptor <=> 6 H(+) + AH2 + HSO(3)(-)  (intracellular)
   Genes: PFREUD_21620
   KEGG R00861

8. ATP:sulfate adenylyltransferase, EC 2.7.7.4
   H(+) + ATP + sulfate <=> diphosphate(3-) + adenosine 5'-phosphosulfate  (intracellular)
   Genes: PFREUD_21640 or PFREUD_21650
   KEGG R00529

9. ADP:sulfate adenylyltransferase, EC 2.7.7.5
   H(+) + sulfate + ADP <=> adenosine 5'-phosphosulfate + phosphate  (intracellular)
   Genes: PFREUD_21640 or PFREUD_21650
   KEGG R00530

10. Adenylylsulfate sulfohydrolase, EC 3.6.2.1
   H2O + adenosine 5'-phosphosulfate <=> 2 H(+) + AMP + sulfate  (intracellular)
   Genes: PFREUD_21640 or PFREUD_21650
   KEGG R00531